Organism: Rattus norvegicus
Category: Metabolic

Description:
A triglyceride (TG, triacylglycerol, TAG, or triacylglyceride) is an ester derived from glycerol and three fatty acids. Triglycerides are the main constituents of body fat in humans and other animals, as well as vegetable fat. They are also present in the blood to enable the bidirectional transference of adipose fat and blood glucose from the liver, and are a major component of human skin oils (Wikipedia). De novo biosynthesis of triglycerides is also known as the phosphatidic acid pathway, and it is mainly associated with the liver and adipose tissue. All membrane-localized enzymes are coloured dark green in the image. First, dihydroxyacetone phosphate (or glycerone phosphate) from glycolysis is used by the cytosolic enzyme glycerol-3-phosphate dehydrogenase [NAD(+)] to synthesize sn-glycerol 3-phosphate. Second, the mitochondrial outer membrane enzyme glycerol-3-phosphate acyltransferase esterifies an acyl-group to the sn-1 position of sn-glycerol 3-phosphate to form 1-acyl-sn-glycerol 3-phosphate (lysophosphatidic acid or LPA). The next three steps are localized to the endoplasmic reticulum membrane. The enzyme 1-acyl-sn-glycerol-3-phosphate acyltransferase converts LPA into phosphatidic acid (1,2-diacyl-sn-glycerol 3-phosphate) by esterifying an acyl-group to the sn-2 position of the glycerol backbone. Next, magnesium-dependent phosphatidate phosphatase catalyzes the conversion of phosphatidic acid into diacylglycerol. Last, the enzyme diacylglycerol O-acyltransferase synthesizes triacylglycerol from diacylglycerol and a fatty acyl-CoA.

Proteins:
Glycerol-3-phosphate dehydrogenase [NAD(+)] (Gpd1l, D3ZAP9); Glycerol-3-phosphate acyltransferase 2, mitochondrial (Gpat2, D3ZI76); 1-acylglycerol-3-phosphate O-acyltransferase 1; Lipin 2; Diacylglycerol O-acyltransferase 1 (Dgat1, Q9ERM3)

Metabolites:
Anteisoheneicosanoyl-CoA; Anteisopentadecanoyl-CoA; Coenzyme A; DG(a-21:0/17:0/0:0); Dihydroxyacetone phosphate; Glycerol 3-phosphate; Heptadecanoyl-CoA; Hydrogen Ion; LPA(a-21:0/0:0); NAD; NADH; PA(a-21:0/17:0); Phosphate; TG(a-21:0/17:0/a-15:0); Water

Steps:
1. NADH + Dihydroxyacetone phosphate + Hydrogen Ion => NAD + Glycerol 3-phosphate; catalyst: Glycerol-3-phosphate dehydrogenase [NAD(+)], cytoplasmic (Gpd1l)
2. Anteisoheneicosanoyl-CoA + Glycerol 3-phosphate => Coenzyme A + LPA(a-21:0/0:0); catalyst: Glycerol-3-phosphate acyltransferase 2, mitochondrial (Gpat2)
3. Transport: LPA(a-21:0/0:0) [Mitochondrial Outer Membrane] => LPA(a-21:0/0:0) [Endoplasmic Reticulum Membrane]
4. Heptadecanoyl-CoA + LPA(a-21:0/0:0) => Coenzyme A + PA(a-21:0/17:0); catalyst: 1-acylglycerol-3-phosphate O-acyltransferase 1
5. Water + PA(a-21:0/17:0) => DG(a-21:0/17:0/0:0) + Phosphate; catalyst: Lipin 2
6. Anteisopentadecanoyl-CoA + DG(a-21:0/17:0/0:0) => Coenzyme A + TG(a-21:0/17:0/a-15:0); catalyst: Diacylglycerol O-acyltransferase (Dgat1)

Linked pathways:
Glycolysis via Dihydroxyacetone phosphate

Pathway: De Novo Triacylglycerol Biosynthesis TG(a-21:0/17:0/a-15:0) (SMP0106768, PW107809)